One subsystem of Model Exported from COBRA Toolbox (emilpaulitz/PCM), a genome-scale metabolic model of an organism or community that the file does not name: 7 reactions and 2 genes.

reaction | equation | compartment | EC | gene rule | PMID
transport of tryptophan | L-Tryptophan [chloroplast] -> Melatonin biosynthesis ex-/import constraint [chloroplast] + L-Tryptophan [cytosol] | several | - | - | -
transport of serotonin | Melatonin biosynthesis ex-/import constraint [chloroplast] + Serotonin [cytosol] -> Serotonin [chloroplast] | several | - | - | -
acetyl-CoA:aralkylamine N-acetyltransferase | [FA0705] CoA 2:0 [Acetyl coenzyme A] + Serotonin -> Coenzyme A + N-Acetylserotonin | chloroplast | 2.3.1.87 | At1g32070 or At1g26220 | -
transport of N-Acetylserotonin | N-Acetylserotonin [chloroplast] -> Melatonin precursor export pseudo metabolite [chloroplast] + N-Acetylserotonin [cytosol] | several | - | - | -
transport of 5-methoxytryptamine | Melatonin biosynthesis ex-/import constraint [chloroplast] + 5-Methoxytryptamine [cytosol] -> 5-Methoxytryptamine [chloroplast] | several | - | - | -
SNAT reaction producing melatonin | [FA0705] CoA 2:0 [Acetyl coenzyme A] + 5-Methoxytryptamine -> Coenzyme A + Melatonin | chloroplast | - | At1g32070 | -
transport of melatonin | Melatonin [chloroplast] -> Melatonin precursor export pseudo metabolite [chloroplast] + Melatonin [cytosol] | several | - | - | -

Genes: At1g32070, At1g26220

Subsystem: MetaCyc:serotonin and melatonin biosynthesis II